Pathway: Fatty acid metabolism - Wolbachia endosymbiont of Drosophila santomea
KEGG pathway wer01212
Organism: Wolbachia endosymbiont of Drosophila santomea (Prokaryotes > Bacteria > Alphaproteobacteria > Wolbachia)
Genes are placed on KEGG's reference pathway by orthology. The organism may not use every step.
Only part of this genome's gene assignments is listed here.
Class: Pathway map

[Fatty acid biosynthesis, elongation (module M00083, complete in this genome)]
(1) Acetyl-[acyl-carrier protein] + Malonyl-[acyl-carrier protein] => Acetoacetyl-[acp]. Acetyl-[acyl-carrier protein] + Malonyl-[acyl-carrier protein] <=> Acetoacetyl-[acp] + CO2 + Acyl-carrier protein (R04355, EC 2.3.1.179). Catalysed by 3-oxoacyl-[acyl-carrier-protein] synthase II: fabF (wSan_08590).
(2) Acetoacetyl-[acp] => (3R)-3-Hydroxybutanoyl-[acyl-carrier protein]. (3R)-3-Hydroxybutanoyl-[acyl-carrier protein] + NADP+ <=> Acetoacetyl-[acp] + NADPH + H+ (R04533, EC 1.1.1.100). Catalysed by 3-oxoacyl-[acyl-carrier protein] reductase: fabG (wSan_03970).
(3) (3R)-3-Hydroxybutanoyl-[acyl-carrier protein] => But-2-enoyl-[acyl-carrier protein]. (3R)-3-Hydroxybutanoyl-[acyl-carrier protein] <=> But-2-enoyl-[acyl-carrier protein] + H2O (R04428, EC 4.2.1.59). Catalysed by 3-hydroxyacyl-[acyl-carrier-protein] dehydratase: fabZ (wSan_07740).
(4) But-2-enoyl-[acyl-carrier protein] => Butyryl-[acp]. Butyryl-[acp] + NAD+ <=> But-2-enoyl-[acyl-carrier protein] + NADH + H+ (R04429, EC 1.3.1.9). Catalysed by enoyl-[acyl-carrier protein] reductase I: fabI (wSan_00720); enoyl-[acyl-carrier protein] reductase II: fabK (wSan_08450). Alternatively: Butyryl-[acp] + NADP+ <=> But-2-enoyl-[acyl-carrier protein] + NADPH + H+ (R04430, EC 1.3.1.10). Catalysed by enoyl-[acyl-carrier protein] reductase I: fabI.
(5) Butyryl-[acp] + Malonyl-[acyl-carrier protein] => 3-Oxohexanoyl-[acp]. Butyryl-[acp] + Malonyl-[acyl-carrier protein] <=> 3-Oxohexanoyl-[acp] + CO2 + Acyl-carrier protein (R04952, EC 2.3.1.179). Catalysed by 3-oxoacyl-[acyl-carrier-protein] synthase II: fabF.
(6) 3-Oxohexanoyl-[acp] => (3R)-3-Hydroxyhexanoyl-[acyl-carrier protein]. (3R)-3-Hydroxyhexanoyl-[acyl-carrier protein] + NADP+ <=> 3-Oxohexanoyl-[acp] + NADPH + H+ (R04953, EC 1.1.1.100). Catalysed by 3-oxoacyl-[acyl-carrier protein] reductase: fabG.
(7) (3R)-3-Hydroxyhexanoyl-[acyl-carrier protein] => trans-Hex-2-enoyl-[acp]. (3R)-3-Hydroxyhexanoyl-[acyl-carrier protein] <=> trans-Hex-2-enoyl-[acp] + H2O (R04954, EC 4.2.1.59). Catalysed by 3-hydroxyacyl-[acyl-carrier-protein] dehydratase: fabZ.
(8) trans-Hex-2-enoyl-[acp] => Hexanoyl-[acp]. Hexanoyl-[acp] + NAD+ <=> trans-Hex-2-enoyl-[acp] + NADH + H+ (R04955, EC 1.3.1.9). Catalysed by enoyl-[acyl-carrier protein] reductase I: fabI; enoyl-[acyl-carrier protein] reductase II: fabK. Alternatively: Hexanoyl-[acp] + NADP+ <=> trans-Hex-2-enoyl-[acp] + NADPH + H+ (R04956, EC 1.3.1.10). Catalysed by enoyl-[acyl-carrier protein] reductase I: fabI.
(9) Hexanoyl-[acp] + Malonyl-[acyl-carrier protein] => 3-Oxooctanoyl-[acp]. Hexanoyl-[acp] + Malonyl-[acyl-carrier protein] <=> 3-Oxooctanoyl-[acp] + CO2 + Acyl-carrier protein (R04957, EC 2.3.1.179). Catalysed by 3-oxoacyl-[acyl-carrier-protein] synthase II: fabF.
(10) 3-Oxooctanoyl-[acp] => (3R)-3-Hydroxyoctanoyl-[acyl-carrier protein]. (3R)-3-Hydroxyoctanoyl-[acyl-carrier protein] + NADP+ <=> 3-Oxooctanoyl-[acp] + NADPH + H+ (R04536, EC 1.1.1.100). Catalysed by 3-oxoacyl-[acyl-carrier protein] reductase: fabG.
(11) (3R)-3-Hydroxyoctanoyl-[acyl-carrier protein] => trans-Oct-2-enoyl-[acp]. (3R)-3-Hydroxyoctanoyl-[acyl-carrier protein] <=> trans-Oct-2-enoyl-[acp] + H2O (R04537, EC 4.2.1.59). Catalysed by 3-hydroxyacyl-[acyl-carrier-protein] dehydratase: fabZ.
(12) trans-Oct-2-enoyl-[acp] => Octanoyl-[acp]. Octanoyl-[acp] + NAD+ <=> trans-Oct-2-enoyl-[acp] + NADH + H+ (R04958, EC 1.3.1.9). Catalysed by enoyl-[acyl-carrier protein] reductase I: fabI; enoyl-[acyl-carrier protein] reductase II: fabK. Alternatively: Octanoyl-[acp] + NADP+ <=> trans-Oct-2-enoyl-[acp] + NADPH + H+ (R04959, EC 1.3.1.10). Catalysed by enoyl-[acyl-carrier protein] reductase I: fabI.
(13) Octanoyl-[acp] + Malonyl-[acyl-carrier protein] => 3-Oxodecanoyl-[acp]. Octanoyl-[acp] + Malonyl-[acyl-carrier protein] <=> 3-Oxodecanoyl-[acp] + CO2 + Acyl-carrier protein (R04960, EC 2.3.1.179). Catalysed by 3-oxoacyl-[acyl-carrier-protein] synthase II: fabF.
(14) 3-Oxodecanoyl-[acp] => (3R)-3-Hydroxydecanoyl-[acyl-carrier protein]. (3R)-3-Hydroxydecanoyl-[acyl-carrier protein] + NADP+ <=> 3-Oxodecanoyl-[acp] + NADPH (R04534, EC 1.1.1.100). Catalysed by 3-oxoacyl-[acyl-carrier protein] reductase: fabG.
(15) (3R)-3-Hydroxydecanoyl-[acyl-carrier protein] => trans-Dec-2-enoyl-[acp]. (3R)-3-Hydroxydecanoyl-[acyl-carrier protein] <=> trans-Dec-2-enoyl-[acp] + H2O (R04535, EC 4.2.1.59). Catalysed by 3-hydroxyacyl-[acyl-carrier-protein] dehydratase: fabZ.
(16) trans-Dec-2-enoyl-[acp] => Decanoyl-[acp]. Decanoyl-[acp] + NAD+ <=> trans-Dec-2-enoyl-[acp] + NADH + H+ (R04961, EC 1.3.1.9). Catalysed by enoyl-[acyl-carrier protein] reductase I: fabI; enoyl-[acyl-carrier protein] reductase II: fabK. Alternatively: Decanoyl-[acp] + NADP+ <=> trans-Dec-2-enoyl-[acp] + NADPH + H+ (R04962, EC 1.3.1.10). Catalysed by enoyl-[acyl-carrier protein] reductase I: fabI.
(17) Decanoyl-[acp] + Malonyl-[acyl-carrier protein] => 3-Oxododecanoyl-[acp]. Decanoyl-[acp] + Malonyl-[acyl-carrier protein] <=> 3-Oxododecanoyl-[acp] + CO2 + Acyl-carrier protein (R04963, EC 2.3.1.179). Catalysed by 3-oxoacyl-[acyl-carrier-protein] synthase II: fabF.
(18) 3-Oxododecanoyl-[acp] => (3R)-3-Hydroxydodecanoyl-[acyl-carrier protein]. (3R)-3-Hydroxydodecanoyl-[acyl-carrier protein] + NADP+ <=> 3-Oxododecanoyl-[acp] + NADPH + H+ (R04964, EC 1.1.1.100). Catalysed by 3-oxoacyl-[acyl-carrier protein] reductase: fabG.
(19) (3R)-3-Hydroxydodecanoyl-[acyl-carrier protein] => trans-Dodec-2-enoyl-[acp]. (3R)-3-Hydroxydodecanoyl-[acyl-carrier protein] <=> trans-Dodec-2-enoyl-[acp] + H2O (R04965, EC 4.2.1.59). Catalysed by 3-hydroxyacyl-[acyl-carrier-protein] dehydratase: fabZ.
(20) trans-Dodec-2-enoyl-[acp] => Dodecanoyl-[acyl-carrier protein]. Dodecanoyl-[acyl-carrier protein] + NAD+ <=> trans-Dodec-2-enoyl-[acp] + NADH + H+ (R04724, EC 1.3.1.9). Catalysed by enoyl-[acyl-carrier protein] reductase I: fabI; enoyl-[acyl-carrier protein] reductase II: fabK. Alternatively: Dodecanoyl-[acyl-carrier protein] + NADP+ <=> trans-Dodec-2-enoyl-[acp] + NADPH + H+ (R04725, EC 1.3.1.10). Catalysed by enoyl-[acyl-carrier protein] reductase I: fabI.
(21) Dodecanoyl-[acyl-carrier protein] + Malonyl-[acyl-carrier protein] => 3-Oxotetradecanoyl-[acp]. Dodecanoyl-[acyl-carrier protein] + Malonyl-[acyl-carrier protein] <=> 3-Oxotetradecanoyl-[acp] + CO2 + Acyl-carrier protein (R04726, EC 2.3.1.179). Catalysed by 3-oxoacyl-[acyl-carrier-protein] synthase II: fabF.
(22) 3-Oxotetradecanoyl-[acp] => (3R)-3-Hydroxytetradecanoyl-[acyl-carrier protein]. (3R)-3-Hydroxytetradecanoyl-[acyl-carrier protein] + NADP+ <=> 3-Oxotetradecanoyl-[acp] + NADPH + H+ (R04566, EC 1.1.1.100). Catalysed by 3-oxoacyl-[acyl-carrier protein] reductase: fabG.
(23) (3R)-3-Hydroxytetradecanoyl-[acyl-carrier protein] => trans-Tetradec-2-enoyl-[acp]. (3R)-3-Hydroxytetradecanoyl-[acyl-carrier protein] <=> trans-Tetradec-2-enoyl-[acp] + H2O (R04568, EC 4.2.1.59). Catalysed by 3-hydroxyacyl-[acyl-carrier-protein] dehydratase: fabZ.
(24) trans-Tetradec-2-enoyl-[acp] => Tetradecanoyl-[acp]. Tetradecanoyl-[acp] + NAD+ <=> trans-Tetradec-2-enoyl-[acp] + NADH + H+ (R04966, EC 1.3.1.9). Catalysed by enoyl-[acyl-carrier protein] reductase I: fabI; enoyl-[acyl-carrier protein] reductase II: fabK. Alternatively: Tetradecanoyl-[acp] + NADP+ <=> trans-Tetradec-2-enoyl-[acp] + NADPH + H+ (R04967, EC 1.3.1.10). Catalysed by enoyl-[acyl-carrier protein] reductase I: fabI.
(25) Tetradecanoyl-[acp] + Malonyl-[acyl-carrier protein] => 3-Oxohexadecanoyl-[acp]. Tetradecanoyl-[acp] + Malonyl-[acyl-carrier protein] <=> 3-Oxohexadecanoyl-[acp] + CO2 + Acyl-carrier protein (R04968, EC 2.3.1.179). Catalysed by 3-oxoacyl-[acyl-carrier-protein] synthase II: fabF.
(26) 3-Oxohexadecanoyl-[acp] => (3R)-3-Hydroxypalmitoyl-[acyl-carrier protein]. (3R)-3-Hydroxypalmitoyl-[acyl-carrier protein] + NADP+ <=> 3-Oxohexadecanoyl-[acp] + NADPH + H+ (R04543, EC 1.1.1.100). Catalysed by 3-oxoacyl-[acyl-carrier protein] reductase: fabG.
(27) (3R)-3-Hydroxypalmitoyl-[acyl-carrier protein] => trans-Hexadec-2-enoyl-[acp]. (3R)-3-Hydroxypalmitoyl-[acyl-carrier protein] <=> trans-Hexadec-2-enoyl-[acp] + H2O (R04544, EC 4.2.1.59). Catalysed by 3-hydroxyacyl-[acyl-carrier-protein] dehydratase: fabZ.
(28) trans-Hexadec-2-enoyl-[acp] => Hexadecanoyl-[acp]. Hexadecanoyl-[acp] + NAD+ <=> trans-Hexadec-2-enoyl-[acp] + NADH + H+ (R04969, EC 1.3.1.9). Catalysed by enoyl-[acyl-carrier protein] reductase I: fabI; enoyl-[acyl-carrier protein] reductase II: fabK. Alternatively: Hexadecanoyl-[acp] + NADP+ <=> trans-Hexadec-2-enoyl-[acp] + NADPH + H+ (R04970, EC 1.3.1.10). Catalysed by enoyl-[acyl-carrier protein] reductase I: fabI.

[Fatty acid biosynthesis, initiation (module M00082, partly present)]
(1) Acetyl-CoA => Malonyl-CoA. Reaction R00742.
(2) Malonyl-CoA => Malonyl-[acyl-carrier protein]. Malonyl-CoA + Acyl-carrier protein <=> CoA + Malonyl-[acyl-carrier protein] (R01626, EC 2.3.1.39). Catalysed by [acyl-carrier-protein] S-malonyltransferase: fabD (wSan_05930).
(3) From the substrate of step 1: Acetyl-CoA => Acetyl-[acyl-carrier protein]. Reaction R01624.
(4) Acetyl-[acyl-carrier protein] + Malonyl-[acyl-carrier protein] => Acetoacetyl-[acp]. Reaction R04355 (fabF), as in step 1 of module M00083.
  Alternative to steps 3-4: Acetyl-CoA + Malonyl-[acyl-carrier protein] => Acetoacetyl-[acp]. Acetyl-CoA + Malonyl-[acyl-carrier protein] <=> Acetoacetyl-[acp] + CoA + CO2 (R10707, EC 2.3.1.180). Catalysed by 3-oxoacyl-[acyl-carrier-protein] synthase III: fabH (wSan_06890).

[Further reactions]
  Hexadecanoyl-[acp] => 3-Oxostearoyl-[acp]. Hexadecanoyl-[acp] + Malonyl-[acyl-carrier protein] <=> 3-Oxostearoyl-[acp] + Acyl-carrier protein + CO2 (R07762, EC 2.3.1.179). Catalysed by 3-oxoacyl-[acyl-carrier-protein] synthase II: fabF.
  3-Oxostearoyl-[acp] => (3R)-3-Hydroxyoctadecanoyl-[acyl-carrier protein]. 3-Oxostearoyl-[acp] + NADPH + H+ <=> (3R)-3-Hydroxyoctadecanoyl-[acyl-carrier protein] + NADP+ (R07763, EC 1.1.1.100). Catalysed by 3-oxoacyl-[acyl-carrier protein] reductase: fabG.
  (3R)-3-Hydroxyoctadecanoyl-[acyl-carrier protein] => (2E)-Octadecenoyl-[acp]. (3R)-3-Hydroxyoctadecanoyl-[acyl-carrier protein] <=> (2E)-Octadecenoyl-[acp] + H2O (R07764, EC 2.3.1.-, 4.2.1.-). Catalysed by 3-hydroxyacyl-[acyl-carrier-protein] dehydratase: fabZ.
  (2E)-Octadecenoyl-[acp] => Octadecanoyl-[acyl-carrier protein]. (2E)-Octadecenoyl-[acp] + NADH + H+ <=> Octadecanoyl-[acyl-carrier protein] + NAD+ (R07765, EC 1.3.1.9). Catalysed by enoyl-[acyl-carrier protein] reductase I: fabI; enoyl-[acyl-carrier protein] reductase II: fabK.

[Modules complete in this genome]
  Fatty acid biosynthesis, elongation (M00083)
